1496.2554.PATRIC.KEGGprot.bhi (csbl/cdifficile_diet_interactions): Citrate cycle (TCA cycle)
Organism: an organism or community that the file does not name
5 reactions and 5 genes.
The model file names no subsystems; reactions are grouped by the subsystem or pathway that their identifiers have in BiGG, VMH, KEGG or MetaCyc, so a group may be only a fragment of its pathway.
Identifiers like cdf:CD630_10040 are KEGG genes, often of other species, which seem to stand in for this genome's matching genes.

1. Fumarate Hydratase, EC 4.2.1.2
   L-Malate ⇌ H2O + Fumarate  (cytosol)
   Genes: cdf:CD630_10040 or cdf:CD630_10030

2. Complex_II, EC 1.3.5.1
   Succinate + Q ⇌ QH2 + Fumarate  (cytosol)
   Genes: abae:CL176_02520

3. Aconitate Hydratase, EC 4.2.1.3, 4.2.1.4
   Citrate ⇌ H2O + cis-Aconitate  (cytosol)
   Genes: cdf:CD630_08330

4. Aconitate Hydratase, Cytoplasmic, Putative / Citrate Hydro-Lyase/Aconitase, Putative, EC 4.2.1.3
   cis-Aconitate + H2O ⇌ Isocitrate  (cytosol)
   Genes: cdf:CD630_08330

5. Pyruvic Carboxylase, EC 6.4.1.1
   ATP + Pyruvate + H2CO3 → ADP + Phosphate + Oxaloacetate + H+  (cytosol)
   Genes: cdf:CD630_00210